Pentose phosphate pathway in Bifidobacterium longum NCC2705
Subsystem of Bifidobacterium longum NCC2705 SEED model (ModelSEED/ProjectNotebooks), a genome-scale metabolic model of Bifidobacterium longum NCC2705. It holds 5 reactions and 4 genes.

1. Sedoheptulose-7-phosphate:D-glyceraldehyde-3-phosphate (rxn01333), EC 2.2.1.2
   Glyceraldehyde3-phosphate + Sedoheptulose7-phosphate <=> D-fructose-6-phosphate + D-Erythrose4-phosphate  (cytosol)
   Genes: peg.665

2. D-Fructose 6-phosphate:D-glyceraldehyde-3-phosphate glycolaldehyde (rxn00785), EC 2.2.1.1
   D-fructose-6-phosphate + Glyceraldehyde3-phosphate <=> D-Xylulose5-phosphate + D-Erythrose4-phosphate  (cytosol)
   Genes: peg.666

3. D-Ribulose-5-phosphate 3-epimerase (rxn01116), EC 5.1.3.1
   D-Ribulose5-phosphate <=> D-Xylulose5-phosphate  (cytosol)
   Genes: peg.701

4. Sedoheptulose-7-phosphate:D-glyceraldehyde-3-phosphate (rxn01200), EC 2.2.1.1
   Glyceraldehyde3-phosphate + Sedoheptulose7-phosphate <=> ribose-5-phosphate + D-Xylulose5-phosphate  (cytosol)
   Genes: peg.666

5. beta-D-Glucose-6-phosphate:NADP+ 1-oxoreductase (rxn01975), EC 1.1.1.49
   NADP + beta-D-Glucose 6-phosphate <=> NADPH + H+ + 6-phospho-D-glucono-1-5-lactone  (cytosol)
   Genes: peg.410